One subsystem of Coproplasma_stercoravium_corn_gapFilled_adapted (ParkinsonLab/Chicken_microbiome), a genome-scale metabolic model of an organism or community that the file does not name: 15 reactions and 1 gene.

reaction | equation | compartment | EC | gene rule | PMID
cellobiose glucohydrolase | H2O + CELB => 2 beta-D-Glucose | cytosol | 3.2.1.21 | k141_1348_3712_1661 | -
cellobiose glucohydrolase | H2O + CELB => 2 D-Glucose | cytosol | 3.2.1.21 | k141_1348_3712_1661 | -
beta-glucosidase (methyl-alpha-D-glucoside) | H2O + alpha-Methyl-D-glucoside <=> D-Glucose + Methanol | cytosol | 3.2.1.21 | k141_1348_3712_1661 | -
beta-glucosidase | H2O + beta-Methylglucoside <=> D-Glucose + Methanol | cytosol | 3.2.1.21 | k141_1348_3712_1661 | -
beta-D-Glucosyl-2-coumarinate glucohydrolase | H2O + beta-D-Glucosyl-2-coumarinate => D-Glucose + 2-Coumarinate | cytosol | 3.2.1.21 | k141_1348_3712_1661 | -
D-Glucoside glucohydrolase | H2O + D-Glucoside => D-Glucose + ROH | cytosol | 3.2.1.21 | k141_1348_3712_1661 | -
Cyanoglycoside glucohydrolase | H2O + Cyanoglycoside => D-Glucose + Cyanohydrin | cytosol | 3.2.1.21 | k141_1348_3712_1661 | -
cellobiose glucohydrolase | H2O + beta-Cellobiose => 2 beta-D-Glucose | cytosol | 3.2.1.21 | k141_1348_3712_1661 | -
cellobiose glucohydrolase | H2O + alpha-Cellobiose => 2 ALPHA-D-GLUCOSE | cytosol | 3.2.1.21 | k141_1348_3712_1661 | -
Cyanoglycoside glucohydrolase | H2O + Cyanoglycoside => beta-D-Glucose + Cyanohydrin | cytosol | 3.2.1.21 | k141_1348_3712_1661 | -
Cyanoglycoside glucohydrolase | H2O + Cyanoglycoside => Cyanohydrin + ALPHA-D-GLUCOSE | cytosol | 3.2.1.21 | k141_1348_3712_1661 | -
beta-D-Glucosyl-2-coumarinate glucohydrolase | H2O + beta-D-Glucosyl-2-coumarinate => beta-D-Glucose + 2-Coumarinate | cytosol | 3.2.1.21 | k141_1348_3712_1661 | -
beta-D-Glucosyl-2-coumarinate glucohydrolase | H2O + beta-D-Glucosyl-2-coumarinate => 2-Coumarinate + ALPHA-D-GLUCOSE | cytosol | 3.2.1.21 | k141_1348_3712_1661 | -
1,4-beta-D-Glucan glucohydrolase | H2O + Cellulose => beta-D-Glucose | cytosol | 3.2.1.21 | k141_1348_3712_1661 | -
Extracellular cellulose degradation | 499 H2O + Cellulose-e0 => 500 D-Glucose | extracellular space | 3.2.1.21 | k141_1348_3712_1661 | -

Subsystem: alpha-tomatine degradation